Organism: Saccharomyces cerevisiae S288C

## Reactions catalysed
CL(14:0/16:0/18:0/22:1(9Z)) + Water => Myristic acid + MLCL(0:0/16:0/18:0/22:1(9Z))
CL(14:0/16:0/18:0/24:0) + Water => Myristic acid + MLCL(0:0/16:0/18:0/24:0)
CL(14:0/16:0/18:0/24:1(11Z)) + Water => Myristic acid + MLCL(0:0/16:0/18:0/24:1(11Z))
CL(14:0/16:0/18:0/24:1(9Z)) + Water => Myristic acid + MLCL(0:0/16:0/18:0/24:1(9Z))
CL(14:0/16:0/18:1(11Z)/18:1(11Z)) + Water => Myristic acid + MLCL(0:0/16:0/18:1(11Z)/18:1(11Z))
CL(14:0/16:0/18:1(11Z)/18:1(9Z)) + Water => Myristic acid + MLCL(0:0/16:0/18:1(11Z)/18:1(9Z))
CL(14:0/16:0/18:1(11Z)/20:0) + Water => Myristic acid + MLCL(0:0/16:0/18:1(11Z)/20:0)
CL(14:0/16:0/18:1(11Z)/20:1(11Z)) + Water => Myristic acid + MLCL(0:0/16:0/18:1(11Z)/20:1(11Z))
CL(14:0/16:0/18:1(11Z)/20:1(13Z)) + Water => Myristic acid + MLCL(0:0/16:0/18:1(11Z)/20:1(13Z))
CL(14:0/16:0/18:1(11Z)/22:0) + Water => Myristic acid + MLCL(0:0/16:0/18:1(11Z)/22:0)
CL(14:0/16:0/18:1(11Z)/22:1(11Z)) + Water => Myristic acid + MLCL(0:0/16:0/18:1(11Z)/22:1(11Z))
CL(14:0/16:0/18:1(11Z)/22:1(9Z)) + Water => Myristic acid + MLCL(0:0/16:0/18:1(11Z)/22:1(9Z))
CL(14:0/16:0/18:1(11Z)/24:0) + Water => Myristic acid + MLCL(0:0/16:0/18:1(11Z)/24:0)
CL(14:0/16:0/18:1(11Z)/24:1(11Z)) + Water => Myristic acid + MLCL(0:0/16:0/18:1(11Z)/24:1(11Z))
CL(14:0/16:0/18:1(11Z)/24:1(9Z)) + Water => Myristic acid + MLCL(0:0/16:0/18:1(11Z)/24:1(9Z))
CL(14:0/16:0/18:1(9Z)/18:1(11Z)) + Water => Myristic acid + MLCL(0:0/16:0/18:1(9Z)/18:1(11Z))
CL(14:0/16:0/18:1(9Z)/18:1(9Z)) + Water => Myristic acid + MLCL(0:0/16:0/18:1(9Z)/18:1(9Z))
CL(14:0/16:0/18:1(9Z)/20:0) + Water => Myristic acid + MLCL(0:0/16:0/18:1(9Z)/20:0)
CL(14:0/16:0/18:1(9Z)/20:1(11Z)) + Water => Myristic acid + MLCL(0:0/16:0/18:1(9Z)/20:1(11Z))
CL(14:0/16:0/18:1(9Z)/20:1(13Z)) + Water => Myristic acid + MLCL(0:0/16:0/18:1(9Z)/20:1(13Z))
CL(14:0/16:0/18:1(9Z)/22:0) + Water => Myristic acid + MLCL(0:0/16:0/18:1(9Z)/22:0)
CL(14:0/16:0/18:1(9Z)/22:1(11Z)) + Water => Myristic acid + MLCL(0:0/16:0/18:1(9Z)/22:1(11Z))
CL(14:0/16:0/18:1(9Z)/22:1(9Z)) + Water => Myristic acid + MLCL(0:0/16:0/18:1(9Z)/22:1(9Z))
CL(14:0/16:0/18:1(9Z)/24:0) + Water => Myristic acid + MLCL(0:0/16:0/18:1(9Z)/24:0)
CL(14:0/16:0/18:1(9Z)/24:1(11Z)) + Water => Myristic acid + MLCL(0:0/16:0/18:1(9Z)/24:1(11Z))
CL(14:0/16:0/18:1(9Z)/24:1(9Z)) + Water => Myristic acid + MLCL(0:0/16:0/18:1(9Z)/24:1(9Z))
CL(14:0/16:0/20:0/20:0) + Water => Myristic acid + MLCL(0:0/16:0/20:0/20:0)
CL(14:0/16:0/20:0/20:1(11Z)) + Water => Myristic acid + MLCL(0:0/16:0/20:0/20:1(11Z))
CL(14:0/16:0/20:0/20:1(13Z)) + Water => Myristic acid + MLCL(0:0/16:0/20:0/20:1(13Z))
CL(14:0/16:0/20:0/22:0) + Water => Myristic acid + MLCL(0:0/16:0/20:0/22:0)
CL(14:0/16:0/20:0/22:1(11Z)) + Water => Myristic acid + MLCL(0:0/16:0/20:0/22:1(11Z))
CL(14:0/16:0/20:0/22:1(9Z)) + Water => Myristic acid + MLCL(0:0/16:0/20:0/22:1(9Z))
CL(14:0/16:0/20:1(11Z)/20:1(11Z)) + Water => Myristic acid + MLCL(0:0/16:0/20:1(11Z)/20:1(11Z))
CL(14:0/16:0/20:1(11Z)/20:1(13Z)) + Water => Myristic acid + MLCL(0:0/16:0/20:1(11Z)/20:1(13Z))
CL(14:0/16:0/20:1(11Z)/22:0) + Water => Myristic acid + MLCL(0:0/16:0/20:1(11Z)/22:0)
CL(14:0/16:0/20:1(11Z)/22:1(11Z)) + Water => Myristic acid + MLCL(0:0/16:0/20:1(11Z)/22:1(11Z))
CL(14:0/16:0/20:1(11Z)/22:1(9Z)) + Water => Myristic acid + MLCL(0:0/16:0/20:1(11Z)/22:1(9Z))
CL(14:0/16:0/20:1(13Z)/20:1(11Z)) + Water => Myristic acid + MLCL(0:0/16:0/20:1(13Z)/20:1(11Z))
CL(14:0/16:0/20:1(13Z)/20:1(13Z)) + Water => Myristic acid + MLCL(0:0/16:0/20:1(13Z)/20:1(13Z))
CL(14:0/16:0/20:1(13Z)/22:0) + Water => Myristic acid + MLCL(0:0/16:0/20:1(13Z)/22:0)
CL(14:0/16:0/20:1(13Z)/22:1(11Z)) + Water => Myristic acid + MLCL(0:0/16:0/20:1(13Z)/22:1(11Z))
CL(14:0/16:0/20:1(13Z)/22:1(9Z)) + Water => Myristic acid + MLCL(0:0/16:0/20:1(13Z)/22:1(9Z))
CL(14:0/16:1(11Z)/14:0/16:1(11Z)) + Water => Myristic acid + MLCL(0:0/16:1(11Z)/14:0/16:1(11Z))
CL(14:0/16:1(11Z)/14:0/16:1(9Z)) + Water => Myristic acid + MLCL(0:0/16:1(11Z)/14:0/16:1(9Z))
CL(14:0/16:1(11Z)/16:1(11Z)/16:1(11Z)) + Water => Myristic acid + MLCL(0:0/16:1(11Z)/16:1(11Z)/16:1(11Z))
CL(14:0/16:1(11Z)/16:1(11Z)/16:1(9Z)) + Water => Myristic acid + MLCL(0:0/16:1(11Z)/16:1(11Z)/16:1(9Z))
CL(14:0/16:1(11Z)/16:1(11Z)/18:0) + Water => Myristic acid + MLCL(0:0/16:1(11Z)/16:1(11Z)/18:0)
CL(14:0/16:1(11Z)/16:1(11Z)/18:1(11Z)) + Water => Myristic acid + MLCL(0:0/16:1(11Z)/16:1(11Z)/18:1(11Z))
CL(14:0/16:1(11Z)/16:1(11Z)/18:1(9Z)) + Water => Myristic acid + MLCL(0:0/16:1(11Z)/16:1(11Z)/18:1(9Z))
CL(14:0/16:1(11Z)/16:1(11Z)/20:0) + Water => Myristic acid + MLCL(0:0/16:1(11Z)/16:1(11Z)/20:0)
CL(14:0/16:1(11Z)/16:1(11Z)/20:1(11Z)) + Water => Myristic acid + MLCL(0:0/16:1(11Z)/16:1(11Z)/20:1(11Z))
CL(14:0/16:1(11Z)/16:1(11Z)/20:1(13Z)) + Water => Myristic acid + MLCL(0:0/16:1(11Z)/16:1(11Z)/20:1(13Z))
CL(14:0/16:1(11Z)/16:1(11Z)/22:0) + Water => Myristic acid + MLCL(0:0/16:1(11Z)/16:1(11Z)/22:0)
CL(14:0/16:1(11Z)/16:1(11Z)/22:1(11Z)) + Water => Myristic acid + MLCL(0:0/16:1(11Z)/16:1(11Z)/22:1(11Z))
CL(14:0/16:1(11Z)/16:1(11Z)/22:1(9Z)) + Water => Myristic acid + MLCL(0:0/16:1(11Z)/16:1(11Z)/22:1(9Z))
CL(14:0/16:1(11Z)/16:1(11Z)/24:0) + Water => Myristic acid + MLCL(0:0/16:1(11Z)/16:1(11Z)/24:0)
CL(14:0/16:1(11Z)/16:1(11Z)/24:1(11Z)) + Water => Myristic acid + MLCL(0:0/16:1(11Z)/16:1(11Z)/24:1(11Z))
CL(14:0/16:1(11Z)/16:1(11Z)/24:1(9Z)) + Water => Myristic acid + MLCL(0:0/16:1(11Z)/16:1(11Z)/24:1(9Z))
CL(14:0/16:1(11Z)/16:1(11Z)/26:0) + Water => Myristic acid + MLCL(0:0/16:1(11Z)/16:1(11Z)/26:0)
CL(14:0/16:1(11Z)/16:1(11Z)/26:1(11Z)) + Water => Myristic acid + MLCL(0:0/16:1(11Z)/16:1(11Z)/26:1(11Z))
CL(14:0/16:1(11Z)/16:1(11Z)/26:1(9Z)) + Water => Myristic acid + MLCL(0:0/16:1(11Z)/16:1(11Z)/26:1(9Z))
CL(14:0/16:1(11Z)/16:1(9Z)/16:1(11Z)) + Water => Myristic acid + MLCL(0:0/16:1(11Z)/16:1(9Z)/16:1(11Z))
CL(14:0/16:1(11Z)/16:1(9Z)/16:1(9Z)) + Water => Myristic acid + MLCL(0:0/16:1(11Z)/16:1(9Z)/16:1(9Z))
CL(14:0/16:1(11Z)/16:1(9Z)/18:0) + Water => Myristic acid + MLCL(0:0/16:1(11Z)/16:1(9Z)/18:0)
CL(14:0/16:1(11Z)/16:1(9Z)/18:1(11Z)) + Water => Myristic acid + MLCL(0:0/16:1(11Z)/16:1(9Z)/18:1(11Z))
CL(14:0/16:1(11Z)/16:1(9Z)/18:1(9Z)) + Water => Myristic acid + MLCL(0:0/16:1(11Z)/16:1(9Z)/18:1(9Z))
CL(14:0/16:1(11Z)/16:1(9Z)/20:0) + Water => Myristic acid + MLCL(0:0/16:1(11Z)/16:1(9Z)/20:0)
CL(14:0/16:1(11Z)/16:1(9Z)/20:1(11Z)) + Water => Myristic acid + MLCL(0:0/16:1(11Z)/16:1(9Z)/20:1(11Z))
CL(14:0/16:1(11Z)/16:1(9Z)/20:1(13Z)) + Water => Myristic acid + MLCL(0:0/16:1(11Z)/16:1(9Z)/20:1(13Z))
CL(14:0/16:1(11Z)/16:1(9Z)/22:0) + Water => Myristic acid + MLCL(0:0/16:1(11Z)/16:1(9Z)/22:0)
CL(14:0/16:1(11Z)/16:1(9Z)/22:1(11Z)) + Water => Myristic acid + MLCL(0:0/16:1(11Z)/16:1(9Z)/22:1(11Z))
CL(14:0/16:1(11Z)/16:1(9Z)/22:1(9Z)) + Water => Myristic acid + MLCL(0:0/16:1(11Z)/16:1(9Z)/22:1(9Z))
CL(14:0/16:1(11Z)/16:1(9Z)/24:0) + Water => Myristic acid + MLCL(0:0/16:1(11Z)/16:1(9Z)/24:0)
CL(14:0/16:1(11Z)/16:1(9Z)/24:1(11Z)) + Water => Myristic acid + MLCL(0:0/16:1(11Z)/16:1(9Z)/24:1(11Z))
CL(14:0/16:1(11Z)/16:1(9Z)/24:1(9Z)) + Water => Myristic acid + MLCL(0:0/16:1(11Z)/16:1(9Z)/24:1(9Z))
CL(14:0/16:1(11Z)/16:1(9Z)/26:0) + Water => Myristic acid + MLCL(0:0/16:1(11Z)/16:1(9Z)/26:0)
CL(14:0/16:1(11Z)/16:1(9Z)/26:1(11Z)) + Water => Myristic acid + MLCL(0:0/16:1(11Z)/16:1(9Z)/26:1(11Z))
CL(14:0/16:1(11Z)/16:1(9Z)/26:1(9Z)) + Water => Myristic acid + MLCL(0:0/16:1(11Z)/16:1(9Z)/26:1(9Z))
CL(14:0/16:1(11Z)/18:0/18:0) + Water => Myristic acid + MLCL(0:0/16:1(11Z)/18:0/18:0)
CL(14:0/16:1(11Z)/18:0/18:1(11Z)) + Water => Myristic acid + MLCL(0:0/16:1(11Z)/18:0/18:1(11Z))
CL(14:0/16:1(11Z)/18:0/18:1(9Z)) + Water => Myristic acid + MLCL(0:0/16:1(11Z)/18:0/18:1(9Z))
CL(14:0/16:1(11Z)/18:0/20:0) + Water => Myristic acid + MLCL(0:0/16:1(11Z)/18:0/20:0)
CL(14:0/16:1(11Z)/18:0/20:1(11Z)) + Water => Myristic acid + MLCL(0:0/16:1(11Z)/18:0/20:1(11Z))
CL(14:0/16:1(11Z)/18:0/20:1(13Z)) + Water => Myristic acid + MLCL(0:0/16:1(11Z)/18:0/20:1(13Z))
CL(14:0/16:1(11Z)/18:0/22:0) + Water => Myristic acid + MLCL(0:0/16:1(11Z)/18:0/22:0)
CL(14:0/16:1(11Z)/18:0/22:1(11Z)) + Water => Myristic acid + MLCL(0:0/16:1(11Z)/18:0/22:1(11Z))
CL(14:0/16:1(11Z)/18:0/22:1(9Z)) + Water => Myristic acid + MLCL(0:0/16:1(11Z)/18:0/22:1(9Z))
CL(14:0/16:1(11Z)/18:0/24:0) + Water => Myristic acid + MLCL(0:0/16:1(11Z)/18:0/24:0)
CL(14:0/16:1(11Z)/18:0/24:1(11Z)) + Water => Myristic acid + MLCL(0:0/16:1(11Z)/18:0/24:1(11Z))
CL(14:0/16:1(11Z)/18:0/24:1(9Z)) + Water => Myristic acid + MLCL(0:0/16:1(11Z)/18:0/24:1(9Z))
CL(14:0/16:1(11Z)/18:1(11Z)/18:1(11Z)) + Water => Myristic acid + MLCL(0:0/16:1(11Z)/18:1(11Z)/18:1(11Z))
CL(14:0/16:1(11Z)/18:1(11Z)/18:1(9Z)) + Water => Myristic acid + MLCL(0:0/16:1(11Z)/18:1(11Z)/18:1(9Z))
CL(14:0/16:1(11Z)/18:1(11Z)/20:0) + Water => Myristic acid + MLCL(0:0/16:1(11Z)/18:1(11Z)/20:0)
CL(14:0/16:1(11Z)/18:1(11Z)/20:1(11Z)) + Water => Myristic acid + MLCL(0:0/16:1(11Z)/18:1(11Z)/20:1(11Z))
CL(14:0/16:1(11Z)/18:1(11Z)/20:1(13Z)) + Water => Myristic acid + MLCL(0:0/16:1(11Z)/18:1(11Z)/20:1(13Z))
CL(14:0/16:1(11Z)/18:1(11Z)/22:0) + Water => Myristic acid + MLCL(0:0/16:1(11Z)/18:1(11Z)/22:0)
CL(14:0/16:1(11Z)/18:1(11Z)/22:1(11Z)) + Water => Myristic acid + MLCL(0:0/16:1(11Z)/18:1(11Z)/22:1(11Z))
CL(14:0/16:1(11Z)/18:1(11Z)/22:1(9Z)) + Water => Myristic acid + MLCL(0:0/16:1(11Z)/18:1(11Z)/22:1(9Z))
CL(14:0/16:1(11Z)/18:1(11Z)/24:0) + Water => Myristic acid + MLCL(0:0/16:1(11Z)/18:1(11Z)/24:0)
CL(14:0/16:1(11Z)/18:1(11Z)/24:1(11Z)) + Water => Myristic acid + MLCL(0:0/16:1(11Z)/18:1(11Z)/24:1(11Z))
CL(14:0/16:1(11Z)/18:1(11Z)/24:1(9Z)) + Water => Myristic acid + MLCL(0:0/16:1(11Z)/18:1(11Z)/24:1(9Z))
CL(14:0/16:1(11Z)/18:1(9Z)/18:1(11Z)) + Water => Myristic acid + MLCL(0:0/16:1(11Z)/18:1(9Z)/18:1(11Z))
CL(14:0/16:1(11Z)/18:1(9Z)/18:1(9Z)) + Water => Myristic acid + MLCL(0:0/16:1(11Z)/18:1(9Z)/18:1(9Z))
CL(14:0/16:1(11Z)/18:1(9Z)/20:0) + Water => Myristic acid + MLCL(0:0/16:1(11Z)/18:1(9Z)/20:0)
CL(14:0/16:1(11Z)/18:1(9Z)/20:1(11Z)) + Water => Myristic acid + MLCL(0:0/16:1(11Z)/18:1(9Z)/20:1(11Z))
CL(14:0/16:1(11Z)/18:1(9Z)/20:1(13Z)) + Water => Myristic acid + MLCL(0:0/16:1(11Z)/18:1(9Z)/20:1(13Z))
CL(14:0/16:1(11Z)/18:1(9Z)/22:0) + Water => Myristic acid + MLCL(0:0/16:1(11Z)/18:1(9Z)/22:0)
CL(14:0/16:1(11Z)/18:1(9Z)/22:1(11Z)) + Water => Myristic acid + MLCL(0:0/16:1(11Z)/18:1(9Z)/22:1(11Z))
CL(14:0/16:1(11Z)/18:1(9Z)/22:1(9Z)) + Water => Myristic acid + MLCL(0:0/16:1(11Z)/18:1(9Z)/22:1(9Z))
CL(14:0/16:1(11Z)/18:1(9Z)/24:0) + Water => Myristic acid + MLCL(0:0/16:1(11Z)/18:1(9Z)/24:0)
CL(14:0/16:1(11Z)/18:1(9Z)/24:1(11Z)) + Water => Myristic acid + MLCL(0:0/16:1(11Z)/18:1(9Z)/24:1(11Z))
CL(14:0/16:1(11Z)/18:1(9Z)/24:1(9Z)) + Water => Myristic acid + MLCL(0:0/16:1(11Z)/18:1(9Z)/24:1(9Z))
CL(14:0/16:1(11Z)/20:0/20:0) + Water => Myristic acid + MLCL(0:0/16:1(11Z)/20:0/20:0)
CL(14:0/16:1(11Z)/20:0/20:1(11Z)) + Water => Myristic acid + MLCL(0:0/16:1(11Z)/20:0/20:1(11Z))
CL(14:0/16:1(11Z)/20:0/20:1(13Z)) + Water => Myristic acid + MLCL(0:0/16:1(11Z)/20:0/20:1(13Z))
CL(14:0/16:1(11Z)/20:0/22:0) + Water => Myristic acid + MLCL(0:0/16:1(11Z)/20:0/22:0)
CL(14:0/16:1(11Z)/20:0/22:1(11Z)) + Water => Myristic acid + MLCL(0:0/16:1(11Z)/20:0/22:1(11Z))
CL(14:0/16:1(11Z)/20:0/22:1(9Z)) + Water => Myristic acid + MLCL(0:0/16:1(11Z)/20:0/22:1(9Z))
CL(14:0/16:1(11Z)/20:1(11Z)/20:1(11Z)) + Water => Myristic acid + MLCL(0:0/16:1(11Z)/20:1(11Z)/20:1(11Z))
CL(14:0/16:1(11Z)/20:1(11Z)/20:1(13Z)) + Water => Myristic acid + MLCL(0:0/16:1(11Z)/20:1(11Z)/20:1(13Z))
CL(14:0/16:1(11Z)/20:1(11Z)/22:0) + Water => Myristic acid + MLCL(0:0/16:1(11Z)/20:1(11Z)/22:0)
CL(14:0/16:1(11Z)/20:1(11Z)/22:1(11Z)) + Water => Myristic acid + MLCL(0:0/16:1(11Z)/20:1(11Z)/22:1(11Z))
CL(14:0/16:1(11Z)/20:1(11Z)/22:1(9Z)) + Water => Myristic acid + MLCL(0:0/16:1(11Z)/20:1(11Z)/22:1(9Z))
CL(14:0/16:1(11Z)/20:1(13Z)/20:1(11Z)) + Water => Myristic acid + MLCL(0:0/16:1(11Z)/20:1(13Z)/20:1(11Z))
CL(14:0/16:1(11Z)/20:1(13Z)/20:1(13Z)) + Water => Myristic acid + MLCL(0:0/16:1(11Z)/20:1(13Z)/20:1(13Z))
CL(14:0/16:1(11Z)/20:1(13Z)/22:0) + Water => Myristic acid + MLCL(0:0/16:1(11Z)/20:1(13Z)/22:0)
CL(14:0/16:1(11Z)/20:1(13Z)/22:1(11Z)) + Water => Myristic acid + MLCL(0:0/16:1(11Z)/20:1(13Z)/22:1(11Z))
CL(14:0/16:1(11Z)/20:1(13Z)/22:1(9Z)) + Water => Myristic acid + MLCL(0:0/16:1(11Z)/20:1(13Z)/22:1(9Z))
CL(14:0/16:1(9Z)/14:0/16:1(11Z)) + Water => Myristic acid + MLCL(0:0/16:1(9Z)/14:0/16:1(11Z))
CL(14:0/16:1(9Z)/14:0/16:1(9Z)) + Water => Myristic acid + MLCL(0:0/16:1(9Z)/14:0/16:1(9Z))
CL(14:0/16:1(9Z)/16:1(11Z)/16:1(11Z)) + Water => Myristic acid + MLCL(0:0/16:1(9Z)/16:1(11Z)/16:1(11Z))
CL(14:0/16:1(9Z)/16:1(11Z)/16:1(9Z)) + Water => Myristic acid + MLCL(0:0/16:1(9Z)/16:1(11Z)/16:1(9Z))
CL(14:0/16:1(9Z)/16:1(11Z)/18:0) + Water => Myristic acid + MLCL(0:0/16:1(9Z)/16:1(11Z)/18:0)
CL(14:0/16:1(9Z)/16:1(11Z)/18:1(11Z)) + Water => Myristic acid + MLCL(0:0/16:1(9Z)/16:1(11Z)/18:1(11Z))
CL(14:0/16:1(9Z)/16:1(11Z)/18:1(9Z)) + Water => Myristic acid + MLCL(0:0/16:1(9Z)/16:1(11Z)/18:1(9Z))
CL(14:0/16:1(9Z)/16:1(11Z)/20:0) + Water => Myristic acid + MLCL(0:0/16:1(9Z)/16:1(11Z)/20:0)
CL(14:0/16:1(9Z)/16:1(11Z)/20:1(11Z)) + Water => Myristic acid + MLCL(0:0/16:1(9Z)/16:1(11Z)/20:1(11Z))
CL(14:0/16:1(9Z)/16:1(11Z)/20:1(13Z)) + Water => Myristic acid + MLCL(0:0/16:1(9Z)/16:1(11Z)/20:1(13Z))
CL(14:0/16:1(9Z)/16:1(11Z)/22:0) + Water => Myristic acid + MLCL(0:0/16:1(9Z)/16:1(11Z)/22:0)
CL(14:0/16:1(9Z)/16:1(11Z)/22:1(11Z)) + Water => Myristic acid + MLCL(0:0/16:1(9Z)/16:1(11Z)/22:1(11Z))
CL(14:0/16:1(9Z)/16:1(11Z)/22:1(9Z)) + Water => Myristic acid + MLCL(0:0/16:1(9Z)/16:1(11Z)/22:1(9Z))
CL(14:0/16:1(9Z)/16:1(11Z)/24:0) + Water => Myristic acid + MLCL(0:0/16:1(9Z)/16:1(11Z)/24:0)
CL(14:0/16:1(9Z)/16:1(11Z)/24:1(11Z)) + Water => Myristic acid + MLCL(0:0/16:1(9Z)/16:1(11Z)/24:1(11Z))
CL(14:0/16:1(9Z)/16:1(11Z)/24:1(9Z)) + Water => Myristic acid + MLCL(0:0/16:1(9Z)/16:1(11Z)/24:1(9Z))
CL(14:0/16:1(9Z)/16:1(11Z)/26:0) + Water => Myristic acid + MLCL(0:0/16:1(9Z)/16:1(11Z)/26:0)
CL(14:0/16:1(9Z)/16:1(11Z)/26:1(11Z)) + Water => Myristic acid + MLCL(0:0/16:1(9Z)/16:1(11Z)/26:1(11Z))
CL(14:0/16:1(9Z)/16:1(11Z)/26:1(9Z)) + Water => Myristic acid + MLCL(0:0/16:1(9Z)/16:1(11Z)/26:1(9Z))
CL(14:0/16:1(9Z)/16:1(9Z)/16:1(11Z)) + Water => Myristic acid + MLCL(0:0/16:1(9Z)/16:1(9Z)/16:1(11Z))
CL(14:0/16:1(9Z)/16:1(9Z)/16:1(9Z)) + Water => Myristic acid + MLCL(0:0/16:1(9Z)/16:1(9Z)/16:1(9Z))
CL(14:0/16:1(9Z)/16:1(9Z)/18:0) + Water => Myristic acid + MLCL(0:0/16:1(9Z)/16:1(9Z)/18:0)
CL(14:0/16:1(9Z)/16:1(9Z)/18:1(11Z)) + Water => Myristic acid + MLCL(0:0/16:1(9Z)/16:1(9Z)/18:1(11Z))
CL(14:0/16:1(9Z)/16:1(9Z)/18:1(9Z)) + Water => Myristic acid + MLCL(0:0/16:1(9Z)/16:1(9Z)/18:1(9Z))
CL(14:0/16:1(9Z)/16:1(9Z)/20:0) + Water => Myristic acid + MLCL(0:0/16:1(9Z)/16:1(9Z)/20:0)
CL(14:0/16:1(9Z)/16:1(9Z)/20:1(11Z)) + Water => Myristic acid + MLCL(0:0/16:1(9Z)/16:1(9Z)/20:1(11Z))
CL(14:0/16:1(9Z)/16:1(9Z)/20:1(13Z)) + Water => Myristic acid + MLCL(0:0/16:1(9Z)/16:1(9Z)/20:1(13Z))
CL(14:0/16:1(9Z)/16:1(9Z)/22:0) + Water => Myristic acid + MLCL(0:0/16:1(9Z)/16:1(9Z)/22:0)
CL(14:0/16:1(9Z)/16:1(9Z)/22:1(11Z)) + Water => Myristic acid + MLCL(0:0/16:1(9Z)/16:1(9Z)/22:1(11Z))
CL(14:0/16:1(9Z)/16:1(9Z)/22:1(9Z)) + Water => Myristic acid + MLCL(0:0/16:1(9Z)/16:1(9Z)/22:1(9Z))
CL(14:0/16:1(9Z)/16:1(9Z)/24:0) + Water => Myristic acid + MLCL(0:0/16:1(9Z)/16:1(9Z)/24:0)
CL(14:0/16:1(9Z)/16:1(9Z)/24:1(11Z)) + Water => Myristic acid + MLCL(0:0/16:1(9Z)/16:1(9Z)/24:1(11Z))
CL(14:0/16:1(9Z)/16:1(9Z)/24:1(9Z)) + Water => Myristic acid + MLCL(0:0/16:1(9Z)/16:1(9Z)/24:1(9Z))
CL(14:0/16:1(9Z)/16:1(9Z)/26:0) + Water => Myristic acid + MLCL(0:0/16:1(9Z)/16:1(9Z)/26:0)
CL(14:0/16:1(9Z)/16:1(9Z)/26:1(11Z)) + Water => Myristic acid + MLCL(0:0/16:1(9Z)/16:1(9Z)/26:1(11Z))
CL(14:0/16:1(9Z)/16:1(9Z)/26:1(9Z)) + Water => Myristic acid + MLCL(0:0/16:1(9Z)/16:1(9Z)/26:1(9Z))
CL(14:0/16:1(9Z)/18:0/18:0) + Water => Myristic acid + MLCL(0:0/16:1(9Z)/18:0/18:0)
CL(14:0/16:1(9Z)/18:0/18:1(11Z)) + Water => Myristic acid + MLCL(0:0/16:1(9Z)/18:0/18:1(11Z))
CL(14:0/16:1(9Z)/18:0/18:1(9Z)) + Water => Myristic acid + MLCL(0:0/16:1(9Z)/18:0/18:1(9Z))
CL(14:0/16:1(9Z)/18:0/20:0) + Water => Myristic acid + MLCL(0:0/16:1(9Z)/18:0/20:0)
CL(14:0/16:1(9Z)/18:0/20:1(11Z)) + Water => Myristic acid + MLCL(0:0/16:1(9Z)/18:0/20:1(11Z))
CL(14:0/16:1(9Z)/18:0/20:1(13Z)) + Water => Myristic acid + MLCL(0:0/16:1(9Z)/18:0/20:1(13Z))
CL(14:0/16:1(9Z)/18:0/22:0) + Water => Myristic acid + MLCL(0:0/16:1(9Z)/18:0/22:0)
CL(14:0/16:1(9Z)/18:0/22:1(11Z)) + Water => Myristic acid + MLCL(0:0/16:1(9Z)/18:0/22:1(11Z))
CL(14:0/16:1(9Z)/18:0/22:1(9Z)) + Water => Myristic acid + MLCL(0:0/16:1(9Z)/18:0/22:1(9Z))
CL(14:0/16:1(9Z)/18:0/24:0) + Water => Myristic acid + MLCL(0:0/16:1(9Z)/18:0/24:0)
CL(14:0/16:1(9Z)/18:0/24:1(11Z)) + Water => Myristic acid + MLCL(0:0/16:1(9Z)/18:0/24:1(11Z))
CL(14:0/16:1(9Z)/18:0/24:1(9Z)) + Water => Myristic acid + MLCL(0:0/16:1(9Z)/18:0/24:1(9Z))
CL(14:0/16:1(9Z)/18:1(11Z)/18:1(11Z)) + Water => Myristic acid + MLCL(0:0/16:1(9Z)/18:1(11Z)/18:1(11Z))
CL(14:0/16:1(9Z)/18:1(11Z)/18:1(9Z)) + Water => Myristic acid + MLCL(0:0/16:1(9Z)/18:1(11Z)/18:1(9Z))
CL(14:0/16:1(9Z)/18:1(11Z)/20:0) + Water => Myristic acid + MLCL(0:0/16:1(9Z)/18:1(11Z)/20:0)
CL(14:0/16:1(9Z)/18:1(11Z)/20:1(11Z)) + Water => Myristic acid + MLCL(0:0/16:1(9Z)/18:1(11Z)/20:1(11Z))
CL(14:0/16:1(9Z)/18:1(11Z)/20:1(13Z)) + Water => Myristic acid + MLCL(0:0/16:1(9Z)/18:1(11Z)/20:1(13Z))
CL(14:0/16:1(9Z)/18:1(11Z)/22:0) + Water => Myristic acid + MLCL(0:0/16:1(9Z)/18:1(11Z)/22:0)
CL(14:0/16:1(9Z)/18:1(11Z)/22:1(11Z)) + Water => Myristic acid + MLCL(0:0/16:1(9Z)/18:1(11Z)/22:1(11Z))
CL(14:0/16:1(9Z)/18:1(11Z)/22:1(9Z)) + Water => Myristic acid + MLCL(0:0/16:1(9Z)/18:1(11Z)/22:1(9Z))
CL(14:0/16:1(9Z)/18:1(11Z)/24:0) + Water => Myristic acid + MLCL(0:0/16:1(9Z)/18:1(11Z)/24:0)
CL(14:0/16:1(9Z)/18:1(11Z)/24:1(11Z)) + Water => Myristic acid + MLCL(0:0/16:1(9Z)/18:1(11Z)/24:1(11Z))
CL(14:0/16:1(9Z)/18:1(11Z)/24:1(9Z)) + Water => Myristic acid + MLCL(0:0/16:1(9Z)/18:1(11Z)/24:1(9Z))
CL(14:0/16:1(9Z)/18:1(9Z)/18:1(11Z)) + Water => Myristic acid + MLCL(0:0/16:1(9Z)/18:1(9Z)/18:1(11Z))
CL(14:0/16:1(9Z)/18:1(9Z)/18:1(9Z)) + Water => Myristic acid + MLCL(0:0/16:1(9Z)/18:1(9Z)/18:1(9Z))
CL(14:0/16:1(9Z)/18:1(9Z)/20:0) + Water => Myristic acid + MLCL(0:0/16:1(9Z)/18:1(9Z)/20:0)
CL(14:0/16:1(9Z)/18:1(9Z)/20:1(11Z)) + Water => Myristic acid + MLCL(0:0/16:1(9Z)/18:1(9Z)/20:1(11Z))
CL(14:0/16:1(9Z)/18:1(9Z)/20:1(13Z)) + Water => Myristic acid + MLCL(0:0/16:1(9Z)/18:1(9Z)/20:1(13Z))
CL(14:0/16:1(9Z)/18:1(9Z)/22:0) + Water => Myristic acid + MLCL(0:0/16:1(9Z)/18:1(9Z)/22:0)
CL(14:0/16:1(9Z)/18:1(9Z)/22:1(11Z)) + Water => Myristic acid + MLCL(0:0/16:1(9Z)/18:1(9Z)/22:1(11Z))
CL(14:0/16:1(9Z)/18:1(9Z)/22:1(9Z)) + Water => Myristic acid + MLCL(0:0/16:1(9Z)/18:1(9Z)/22:1(9Z))
CL(14:0/16:1(9Z)/18:1(9Z)/24:0) + Water => Myristic acid + MLCL(0:0/16:1(9Z)/18:1(9Z)/24:0)
CL(14:0/16:1(9Z)/18:1(9Z)/24:1(11Z)) + Water => Myristic acid + MLCL(0:0/16:1(9Z)/18:1(9Z)/24:1(11Z))
CL(14:0/16:1(9Z)/18:1(9Z)/24:1(9Z)) + Water => Myristic acid + MLCL(0:0/16:1(9Z)/18:1(9Z)/24:1(9Z))
CL(14:0/16:1(9Z)/20:0/20:0) + Water => Myristic acid + MLCL(0:0/16:1(9Z)/20:0/20:0)
CL(14:0/16:1(9Z)/20:0/20:1(11Z)) + Water => Myristic acid + MLCL(0:0/16:1(9Z)/20:0/20:1(11Z))
CL(14:0/16:1(9Z)/20:0/20:1(13Z)) + Water => Myristic acid + MLCL(0:0/16:1(9Z)/20:0/20:1(13Z))
CL(14:0/16:1(9Z)/20:0/22:0) + Water => Myristic acid + MLCL(0:0/16:1(9Z)/20:0/22:0)
CL(14:0/16:1(9Z)/20:0/22:1(11Z)) + Water => Myristic acid + MLCL(0:0/16:1(9Z)/20:0/22:1(11Z))
CL(14:0/16:1(9Z)/20:0/22:1(9Z)) + Water => Myristic acid + MLCL(0:0/16:1(9Z)/20:0/22:1(9Z))
CL(14:0/16:1(9Z)/20:1(11Z)/20:1(11Z)) + Water => Myristic acid + MLCL(0:0/16:1(9Z)/20:1(11Z)/20:1(11Z))
CL(14:0/16:1(9Z)/20:1(11Z)/20:1(13Z)) + Water => Myristic acid + MLCL(0:0/16:1(9Z)/20:1(11Z)/20:1(13Z))
CL(14:0/16:1(9Z)/20:1(11Z)/22:0) + Water => Myristic acid + MLCL(0:0/16:1(9Z)/20:1(11Z)/22:0)
CL(14:0/16:1(9Z)/20:1(11Z)/22:1(11Z)) + Water => Myristic acid + MLCL(0:0/16:1(9Z)/20:1(11Z)/22:1(11Z))
CL(14:0/16:1(9Z)/20:1(11Z)/22:1(9Z)) + Water => Myristic acid + MLCL(0:0/16:1(9Z)/20:1(11Z)/22:1(9Z))
CL(14:0/16:1(9Z)/20:1(13Z)/20:1(11Z)) + Water => Myristic acid + MLCL(0:0/16:1(9Z)/20:1(13Z)/20:1(11Z))
CL(14:0/16:1(9Z)/20:1(13Z)/20:1(13Z)) + Water => Myristic acid + MLCL(0:0/16:1(9Z)/20:1(13Z)/20:1(13Z))
CL(14:0/16:1(9Z)/20:1(13Z)/22:0) + Water => Myristic acid + MLCL(0:0/16:1(9Z)/20:1(13Z)/22:0)
CL(14:0/16:1(9Z)/20:1(13Z)/22:1(11Z)) + Water => Myristic acid + MLCL(0:0/16:1(9Z)/20:1(13Z)/22:1(11Z))
CL(14:0/16:1(9Z)/20:1(13Z)/22:1(9Z)) + Water => Myristic acid + MLCL(0:0/16:1(9Z)/20:1(13Z)/22:1(9Z))
CL(14:0/18:0/14:0/18:0) + Water => Myristic acid + MLCL(0:0/18:0/14:0/18:0)
CL(14:0/18:0/18:0/18:0) + Water => Myristic acid + MLCL(0:0/18:0/18:0/18:0)
CL(14:0/18:0/18:0/18:1(11Z)) + Water => Myristic acid + MLCL(0:0/18:0/18:0/18:1(11Z))
CL(14:0/18:0/18:0/18:1(9Z)) + Water => Myristic acid + MLCL(0:0/18:0/18:0/18:1(9Z))
CL(14:0/18:0/18:0/20:0) + Water => Myristic acid + MLCL(0:0/18:0/18:0/20:0)
CL(14:0/18:0/18:0/20:1(11Z)) + Water => Myristic acid + MLCL(0:0/18:0/18:0/20:1(11Z))
CL(14:0/18:0/18:0/20:1(13Z)) + Water => Myristic acid + MLCL(0:0/18:0/18:0/20:1(13Z))
CL(14:0/18:0/18:0/22:0) + Water => Myristic acid + MLCL(0:0/18:0/18:0/22:0)
CL(14:0/18:0/18:0/22:1(11Z)) + Water => Myristic acid + MLCL(0:0/18:0/18:0/22:1(11Z))
CL(14:0/18:0/18:0/22:1(9Z)) + Water => Myristic acid + MLCL(0:0/18:0/18:0/22:1(9Z))
CL(14:0/18:0/18:1(11Z)/18:1(11Z)) + Water => Myristic acid + MLCL(0:0/18:0/18:1(11Z)/18:1(11Z))
CL(14:0/18:0/18:1(11Z)/18:1(9Z)) + Water => Myristic acid + MLCL(0:0/18:0/18:1(11Z)/18:1(9Z))
CL(14:0/18:0/18:1(11Z)/20:0) + Water => Myristic acid + MLCL(0:0/18:0/18:1(11Z)/20:0)
CL(14:0/18:0/18:1(11Z)/20:1(11Z)) + Water => Myristic acid + MLCL(0:0/18:0/18:1(11Z)/20:1(11Z))
CL(14:0/18:0/18:1(11Z)/20:1(13Z)) + Water => Myristic acid + MLCL(0:0/18:0/18:1(11Z)/20:1(13Z))
CL(14:0/18:0/18:1(11Z)/22:0) + Water => Myristic acid + MLCL(0:0/18:0/18:1(11Z)/22:0)
CL(14:0/18:0/18:1(11Z)/22:1(11Z)) + Water => Myristic acid + MLCL(0:0/18:0/18:1(11Z)/22:1(11Z))
CL(14:0/18:0/18:1(11Z)/22:1(9Z)) + Water => Myristic acid + MLCL(0:0/18:0/18:1(11Z)/22:1(9Z))
CL(14:0/18:0/18:1(9Z)/18:1(11Z)) + Water => Myristic acid + MLCL(0:0/18:0/18:1(9Z)/18:1(11Z))
CL(14:0/18:0/18:1(9Z)/18:1(9Z)) + Water => Myristic acid + MLCL(0:0/18:0/18:1(9Z)/18:1(9Z))
CL(14:0/18:0/18:1(9Z)/20:0) + Water => Myristic acid + MLCL(0:0/18:0/18:1(9Z)/20:0)
CL(14:0/18:0/18:1(9Z)/20:1(11Z)) + Water => Myristic acid + MLCL(0:0/18:0/18:1(9Z)/20:1(11Z))
CL(14:0/18:0/18:1(9Z)/20:1(13Z)) + Water => Myristic acid + MLCL(0:0/18:0/18:1(9Z)/20:1(13Z))
CL(14:0/18:0/18:1(9Z)/22:0) + Water => Myristic acid + MLCL(0:0/18:0/18:1(9Z)/22:0)
CL(14:0/18:0/18:1(9Z)/22:1(11Z)) + Water => Myristic acid + MLCL(0:0/18:0/18:1(9Z)/22:1(11Z))
CL(14:0/18:0/18:1(9Z)/22:1(9Z)) + Water => Myristic acid + MLCL(0:0/18:0/18:1(9Z)/22:1(9Z))
CL(14:0/18:0/20:0/20:0) + Water => Myristic acid + MLCL(0:0/18:0/20:0/20:0)
CL(14:0/18:0/20:0/20:1(11Z)) + Water => Myristic acid + MLCL(0:0/18:0/20:0/20:1(11Z))
CL(14:0/18:0/20:0/20:1(13Z)) + Water => Myristic acid + MLCL(0:0/18:0/20:0/20:1(13Z))
CL(14:0/18:0/20:1(11Z)/20:1(11Z)) + Water => Myristic acid + MLCL(0:0/18:0/20:1(11Z)/20:1(11Z))
CL(14:0/18:0/20:1(11Z)/20:1(13Z)) + Water => Myristic acid + MLCL(0:0/18:0/20:1(11Z)/20:1(13Z))
CL(14:0/18:0/20:1(13Z)/20:1(11Z)) + Water => Myristic acid + MLCL(0:0/18:0/20:1(13Z)/20:1(11Z))
CL(14:0/18:0/20:1(13Z)/20:1(13Z)) + Water => Myristic acid + MLCL(0:0/18:0/20:1(13Z)/20:1(13Z))
CL(14:0/18:1(11Z)/14:0/18:1(11Z)) + Water => Myristic acid + MLCL(0:0/18:1(11Z)/14:0/18:1(11Z))
CL(14:0/18:1(11Z)/14:0/18:1(9Z)) + Water => Myristic acid + MLCL(0:0/18:1(11Z)/14:0/18:1(9Z))
CL(14:0/18:1(11Z)/18:1(11Z)/18:1(11Z)) + Water => Myristic acid + MLCL(0:0/18:1(11Z)/18:1(11Z)/18:1(11Z))

Enzyme or complex: Cardiolipin-specific phospholipase (Cardiolipin-specific deacylase 1, mitochondrial, CLD1, UniProt P53264) (part 21 of 37)